Exchange and demand reactions in Lacticaseibacillus paracasei subsp. paracasei Lpp189
Subsystem of Lactobacillus paracasei subsp. paracasei Lpp189 (Tjmoutinho/Lactobacillus), a genome-scale metabolic model of Lacticaseibacillus paracasei subsp. paracasei Lpp189. It holds 105 reactions.

Boundary reactions, extracellular, both ways: H+; L-methionine R-oxide; Pb; Glycine; L-alanylglycine; ala-L-Thr-L; ala-L-glu-L; Salicin; Cd2+; GLUM; D-Fructose; Glycerol-3-phosphate; H2O; Cu2+; D-Mannitol; Cys-Gly; GLCN; NH3; hexanesulfonate; Fe2+; Maltose; Glycerol; Gly-Met; Phosphate; L-Methionine; Choline sulfate; Zn2+; Choline; ala-L-asp-L; Sucrose; Melibiose; ethanesulfonate; Dulcose; Taurine; Gly-Phe; D-Serine; L-Serine; D-Methionine; N-Acetyl-D-glucosamine; Butyro-betaine; Gly-Cys; Ursin; LACT; XAN; Gly-Gln; Riboflavin; Amylotriose; Sorbitol; D-Alanine; Mg; D-Mannose; Thyminose; Isethionate; butanesulfonate; L-Lysine; BET; Gly-Tyr; fe3; Na+; Mn2+; Co2+; ARSENOBETAINE; L-Methionine S-oxide; Hg2+; Ala-Leu; L-Cysteate; gly-asp-L; D-Glucose; MOPS; TRHL; D-Ribose; crotonobetaine; Sulfoacetate; gly-pro-L; Maltohexaose; Gly-Leu; O2; gly-glu-L; methanesulfonate; Ala-Gln; Uracil; L-Glutamine; met-L-ala-L; gly-asn-L; K+; Ala-His; Thiamin; CELB; L-Inositol; CO2; L-Arginine; PAN; L-Tryptophan; Heme; Folate; Cl-; Spermidine; Nicotinamide ribonucleotide; L-Valine; Sulfate; Ca2+; ocdca; L-Isoleucine; Menaquinone 7.

Boundary reactions, cytosol, both ways: Biomass.